Phenylalanine, tyrosine and tryptophan biosynthesis - Mycobacterium sp. MS1601
KEGG pathway myw00400
Organism: Mycobacterium sp. MS1601 (Prokaryotes > Bacteria > Actinomycetota > Mycobacterium)
Genes are placed on KEGG's reference pathway by orthology. The organism may not use every step.
Only part of this genome's gene assignments is listed here.
Class: Metabolism > Amino acid metabolism

Reactions
  Indoleglycerol phosphate <=> L-Tryptophan. L-Serine + Indoleglycerol phosphate <=> L-Tryptophan + D-Glyceraldehyde 3-phosphate + H2O (R02722, EC 4.2.1.20). Catalysed by tryptophan synthase alpha chain: BVC93_27900; tryptophan synthase beta chain: BVC93_27905; tryptophan synthase beta chain: BVC93_21050.
  Phenylpyruvate <=> L-Phenylalanine. L-Phenylalanine + 2-Oxoglutarate <=> Phenylpyruvate + L-Glutamate (R00694, EC 2.6.1.1, 2.6.1.9). Catalysed by aspartate aminotransferase: BVC93_09340; histidinol-phosphate aminotransferase: BVC93_10885, BVC93_27960.
  Prephenate <=> 3-(4-Hydroxyphenyl)pyruvate. Prephenate + NAD+ <=> 3-(4-Hydroxyphenyl)pyruvate + CO2 + NADH + H+ (R01728, EC 1.3.1.12). Catalysed by prephenate dehydrogenase: BVC93_10710.
  3-(4-Hydroxyphenyl)pyruvate <=> L-Tyrosine. L-Tyrosine + 2-Oxoglutarate <=> 3-(4-Hydroxyphenyl)pyruvate + L-Glutamate (R00734, EC 2.6.1.1, 2.6.1.9). Catalysed by aspartate aminotransferase: BVC93_09340; histidinol-phosphate aminotransferase: BVC93_10885, BVC93_27960.
  Indoleglycerol phosphate <=> Indole. Indoleglycerol phosphate <=> Indole + D-Glyceraldehyde 3-phosphate (R02340, EC 4.2.1.20). Catalysed by tryptophan synthase alpha chain: BVC93_27900; tryptophan synthase beta chain: BVC93_27905; tryptophan synthase beta chain: BVC93_21050.
  Indole => L-Tryptophan. L-Serine + Indole <=> L-Tryptophan + H2O (R00674, EC 4.2.1.20). Catalysed by tryptophan synthase alpha chain: BVC93_27900; tryptophan synthase beta chain: BVC93_27905; tryptophan synthase beta chain: BVC93_21050.
